One subsystem of AGORA2 Acinetobacter baumannii 1656 2, a genome-scale metabolic model of Acinetobacter baumannii 1656 2, version 2.01: 3 reactions and 1 gene.

1. Myo-Inositol 1-Phosphatase, EC 3.1.3.25
   H2O + 1D-myo-inositol 1-phosphate(2-) -> myo-inositol + phosphate  (cytosol)
   Genes: ABK1_RS17060

2. Myo-Inositol 3-Phosphatase, EC 3.1.3.25
   H2O + 1D-myo-inositol 3-phosphate(2-) -> myo-inositol + phosphate  (cytosol)
   Genes: ABK1_RS17060

3. Myo-Inositol 4-Phosphatase, EC 3.1.3.25
   H2O + 1D-myo-inositol 4-phosphate(2-) -> myo-inositol + phosphate  (cytosol)
   Genes: ABK1_RS17060

Subsystem: Inositol phosphate metabolism